Cardiolipin Biosynthesis CL(15:0/18:0/19:0/a-25:0) (SMP0299822, PW305465)

Organism: Mus musculus
Category: Metabolite Pathway / Metabolic
Propagated by homology from PW223490

Description
Cardiolipin (CL) is an important component of the inner mitochondrial membrane where it constitutes about 20% of the total lipid composition. It is essential for the optimal function of numerous enzymes that are involved in mitochondrial energy metabolism (Wikipedia). Cardiolipin biosynthesis occurs mainly in the mitochondria, but there also exists an alternative synthesis route for CDP-diacylglycerol that takes place in the endoplasmic reticulum. This second route may supplement this pathway. All membrane-localized enzymes are coloured dark green in the image. First, dihydroxyacetone phosphate (or glycerone phosphate) from glycolysis is used by the cytosolic enzyme glycerol-3-phosphate dehydrogenase [NAD(+)] to synthesize sn-glycerol 3-phosphate. Second, the mitochondrial outer membrane enzyme glycerol-3-phosphate acyltransferase esterifies an acyl-group to the sn-1 position of sn-glycerol 3-phosphate to form 1-acyl-sn-glycerol 3-phosphate (lysophosphatidic acid or LPA). Third, the enzyme 1-acyl-sn-glycerol-3-phosphate acyltransferase converts LPA into phosphatidic acid (PA or 1,2-diacyl-sn-glycerol 3-phosphate) by esterifying an acyl-group to the sn-2 position of the glycerol backbone. PA is then transferred to the inner mitochondrial membrane to continue cardiolipin synthesis. Fourth, magnesium-dependent phosphatidate cytidylyltransferase catalyzes the conversion of PA into CDP-diacylglycerol. Fifth, CDP-diacylglycerol--glycerol-3-phosphate 3-phosphatidyltransferase synthesizes phosphatidylglycerophosphate (PGP). Sixth, phosphatidylglycerophosphatase and protein-tyrosine phosphatase dephosphorylates PGP to form phosphatidylglycerol (PG). Last, cardiolipin synthase catalyzes the synthesis of cardiolipin by transferring a phosphatidyl group from a second CDP-diacylglycerol to PG. It requires a divalent metal cation cofactor.

Proteins
Glycerol-3-phosphate dehydrogenase [NAD(+)], cytoplasmic (Gpd1, P13707); Glycerol-3-phosphate dehydrogenase [NAD(+)], cytoplasmic (Gpd1, Q5DTS5); 1-Acyl-sn-glycerol-3-phosphate acyltransferase epsilon (Agpat5, Q9D1E8); 1-acyl-sn-glycerol-3-phosphate acyltransferase epsilon (Agpat5, Q8CGN6); Phosphatidate cytidylyltransferase 2 (Cds2, Q99L43); Phosphatidate cytidylyltransferase 2 (Cds2, Q6NSU1); CDP-diacylglycerol--glycerol-3-phosphate 3-phosphatidyltransferase, mitochondrial (Pgs1, Q8BHF7); CDP-diacylglycerol--glycerol-3-phosphate 3-phosphatidyltransferase, mitochondrial (Pgs1, Q8R4R7); Phosphatidylglycerophosphatase and protein-tyrosine phosphatase 1 (Ptpmt1, Q66GT5); Phosphatidylglycerophosphatase and protein-tyrosine phosphatase 1 (Ptpmt1, Q9D622); Glycerol-3-phosphate acyltransferase; Cardiolipin synthase

Genes in the diagram
Gpam, Crls1

Metabolites
CDP-DG(15:0/15:0); Coenzyme A; Cytidine monophosphate; Cytidine triphosphate; Dihydroxyacetone phosphate; Glycerol 3-phosphate; Hydrogen Ion; LysoPA(15:0/0:0); NAD; NADH; Oleoyl-CoA; PA(15:0/15:0); PG(16:0/16:0); PGP(15:0/15:0); Phosphate; Pyrophosphate; Tetradecanoyl-CoA ; Water

Reactions among these elements
1. Dihydroxyacetone phosphate + NADH => Glycerol 3-phosphate + NAD; enzyme: Glycerol-3-phosphate dehydrogenase [NAD(+)], cytoplasmic (Gpd1)
2. CDP-DG(15:0/15:0) + Glycerol 3-phosphate => PGP(15:0/15:0) + Cytidine monophosphate; enzyme: CDP-diacylglycerol--glycerol-3-phosphate 3-phosphatidyltransferase, mitochondrial

References
PMID 3027100, PMID 3755721, PMID 3015943, PMID 1721057, PMID 16682971, PMID 16141072